1343.68 (emmamglass/ProbioticsAndWomensHealth): Methane metabolism
Organism: Streptococcus vestibularis
5 reactions and 5 genes.
The model file names no subsystems; reactions are grouped by the subsystem or pathway that their identifiers have in BiGG, VMH, KEGG or MetaCyc, so a group may be only a fragment of its pathway.
The model names genes by KEGG entries, such as ssr:SALIVB_2030. These are probably homologs, not this organism's own genes.

reaction | equation | compartment | EC | gene rule | PMID
Fructose-Bisphosphate Aldolase, Putative | Glycerone-phosphate + Glyceraldehyde3-phosphate <-> D-fructose-1,6-bisphosphate | cytosol | 4.1.2.13 | ssr:SALIVB_2030 | -
Phosphofructokinase | ATP + D-fructose-6-phosphate <-> ADP + H+ + D-fructose-1,6-bisphosphate | cytosol | 2.7.1.11 | ssr:SALIVB_1192 | -
S-FORMYLGLUTATHIONE-HYDROLASE-RXN | S-Formylglutathione + H2O <-> GSH + Formate + H+ | cytosol | 3.1.2.12 | pgi:PG_0425 | -
(2S)-Lactyl-2-Diphospho-5'-Guanosine:7,8-Didemethyl-8-Hydroxy-5-Deazariboflavin Lactylphosphotransferase | 7,8-didemethyl-8-hydroxy-5-deazariboflavin + lactyl-(2)-diphospho-(5')-guanosine -> 10-[(2S,3S,4R)-5-{[(1S)-1-carboxylatoethyl phosphonato]oxy}-2,3,4-trihydroxypentyl]-8-hydroxy- 2,4-dioxo-2H,3H,4H,10H-pyrimido[4,5-b]quinolin-3-ide + H+ + GMP | cytosol | 2.7.8.28 | gah:GAH_01892 | -
5,10-methylenetetrahydromethanopterin:glycine hydroxymethyltransferase | H4MPT + L-Serine <-> 5,10-Methylenetetrahydromethanopterin + H2O + Glycine | cytosol | 2.1.2.-, 2.1.2.1 | ssr:SALIVB_0840 | -